Path2Models BMID000000141439: Glucosinolate biosynthesis
Organism: Rhodopseudomonas palustris (strain ATCC BAA-98 / CGA009)
3 reactions and 2 genes.
The model assigns no subsystems; reactions are grouped by the KEGG pathway of their KEGG reaction, so a group may be only a fragment of its pathway. Arrows are two-way because the pipeline did not curate directions.

- 3-methyl-2-oxobutanoate + L-glutamate <=> L-valine zwitterion + 2-oxoglutarate in the intracellular. L-Valine:2-oxoglutarate aminotransferase (EC 2.6.1.42, 2.6.1.6), encoded by RPA4370 or RPA4593. KEGG R01214.
- 2-oxoglutarate + L-isoleucine zwitterion <=> (S)-3-methyl-2-oxovalerate + L-glutamate in the intracellular. L-Isoleucine:2-oxoglutarate aminotransferase (EC 2.6.1.42, 2.6.1.67), encoded by RPA4370 or RPA4593. KEGG R02199.
- 4-methyl-2-oxopentanoate + L-glutamate <=> L-leucine zwitterion + 2-oxoglutarate in the intracellular. L-Leucine:2-oxoglutarate aminotransferase (EC 2.6.1.42, 2.6.1.6, 2.6.1.67), encoded by RPA4370 or RPA4593. KEGG R01090.